Phenylalanine metabolism in Haemophilus influenzae (strain R2846 / 12)
Subsystem of Path2Models BMID000000142632, a genome-scale metabolic model of Haemophilus influenzae (strain R2846 / 12). It holds 4 reactions and 2 genes.
The model assigns no subsystems; reactions are grouped by the KEGG pathway of their KEGG reaction, so a group may be only a fragment of its pathway. Arrows are two-way because the pipeline did not curate directions.

reaction | equation | compartment | EC | gene rule | PMID
L-Phenylalanine:2-oxoglutarate aminotransferase | 2-oxoglutarate + L-phenylalanine <=> keto-phenylpyruvate + L-glutamate | intracellular | 2.6.1.1, 2.6.1.24, 2.6.1.42, 2.6.1.5, 2.6.1.57, 2.6.1.58, 2.6.1.60, 2.6.1.7, 2.6.1.9 | R2846_0109 or R2846_1176 | -
L-phenylalanine:NAD+ oxidoreductase (deaminating) | H2O + NAD(+) + L-phenylalanine <=> H(+) + NADH(2-) + NH4(+) + keto-phenylpyruvate | intracellular | 1.4.1.20, 1.4.1.9 | R2846_0109 or R2846_1176 | -
L-Phenylalanine:oxygen oxidoreductase (deaminating) | H2O + dioxygen + L-phenylalanine <=> NH4(+) + keto-phenylpyruvate + hydrogen peroxide | intracellular | 1.4.3.2 | R2846_0109 or R2846_1176 | -
L-phenylalanine:pyruvate aminotransferase | pyruvate + L-phenylalanine <=> keto-phenylpyruvate + L-alanine zwitterion | intracellular | 2.6.1.58 | R2846_0109 or R2846_1176 | -